Cardiolipin Biosynthesis CL(a-13:0/i-12:0/i-16:0/i-17:0) (SMP0045447, PW046353)

Organism: Homo sapiens
Category: Disease

Steps:
1. NADH + Dihydroxyacetone phosphate + Hydrogen Ion => NAD + Glycerol 3-phosphate; catalysed by Glycerol-3-phosphate dehydrogenase [NAD(+)], cytoplasmic (GPD1)
2. Anteisotridecanoyl-CoA + Glycerol 3-phosphate => Coenzyme A + LPA(a-13:0/0:0); catalysed by Glycerol-3-phosphate acyltransferase 1, mitochondrial (GPAM)
3. Isododecanoyl-CoA + LPA(a-13:0/0:0) => Coenzyme A + PA(a-13:0/i-12:0); catalysed by 1-acyl-sn-glycerol-3-phosphate acyltransferase epsilon (AGPAT5)
4. PA(a-13:0/i-12:0) + Cytidine triphosphate => CDP-DG(a-13:0/i-12:0) + Pyrophosphate; catalysed by Phosphatidate cytidylyltransferase 2 (CDS2); EC 2.7.7.41
5. CDP-DG(a-13:0/i-12:0) + Glycerol 3-phosphate => Cytidine monophosphate + PGP(a-13:0/i-12:0); catalysed by CDP-diacylglycerol--glycerol-3-phosphate 3-phosphatidyltransferase, mitochondrial (PGS1); EC 2.7.8.5
6. Water + PGP(a-13:0/i-12:0) => PG(a-13:0/i-12:0) + Phosphate; catalysed by Phosphatidylglycerophosphatase and protein-tyrosine phosphatase 1 (PTPMT1)
7. PG(a-13:0/i-12:0) + CDP-DG(i-16:0/i-17:0) => Cytidine monophosphate + CL(a-13:0/i-12:0/i-16:0/i-17:0); catalysed by Cardiolipin synthase (CRLS1)

Linked pathways:
Glycolysis via Dihydroxyacetone phosphate

Proteins:
Phosphatidate cytidylyltransferase 2 (CDS2, O95674); Cardiolipin synthase (CRLS1, Q9UJA2); CDP-diacylglycerol--glycerol-3-phosphate 3-phosphatidyltransferase, mitochondrial (PGS1, Q32NB8); Glycerol-3-phosphate acyltransferase 1, mitochondrial (GPAM, Q9HCL2); Glycerol-3-phosphate dehydrogenase [NAD(+)], cytoplasmic (GPD1, P21695); Phosphatidylglycerophosphatase and protein-tyrosine phosphatase 1 (PTPMT1, Q8WUK0); 1-acyl-sn-glycerol-3-phosphate acyltransferase epsilon (AGPAT5, Q9NUQ2)

Metabolites:
Anteisotridecanoyl-CoA; CDP-DG(a-13:0/i-12:0); CDP-DG(i-16:0/i-17:0); CL(a-13:0/i-12:0/i-16:0/i-17:0); Coenzyme A; Cytidine monophosphate; Cytidine triphosphate; Dihydroxyacetone phosphate; Glycerol 3-phosphate; Hydrogen Ion; Isododecanoyl-CoA; LPA(a-13:0/0:0); NAD; NADH; PA(a-13:0/i-12:0); PG(a-13:0/i-12:0); PGP(a-13:0/i-12:0); Phosphate; Pyrophosphate; Water

Description:
Cardiolipin (CL) is an important component of the inner mitochondrial membrane where it constitutes about 20% of the total lipid composition. It is essential for the optimal function of numerous enzymes that are involved in mitochondrial energy metabolism. (Wikipedia) Cardiolipin biosynthesis occurs mainly in the mitochondria, but there also exists an alternative synthesis route for CDP-diacylglycerol that takes place in the endoplasmic reticulum. This second route may supplement this pathway. All membrane-localized enzymes are coloured dark green in the image. First, dihydroxyacetone phosphate (or glycerone phosphate) from glycolysis is used by the cytosolic enzyme glycerol-3-phosphate dehydrogenase [NAD(+)] to synthesize sn-glycerol 3-phosphate. Second, the mitochondrial outer membrane enzyme glycerol-3-phosphate acyltransferase esterifies an acyl-group to the sn-1 position of sn-glycerol 3-phosphate to form 1-acyl-sn-glycerol 3-phosphate (lysophosphatidic acid or LPA). Third, the enzyme 1-acyl-sn-glycerol-3-phosphate acyltransferase converts LPA into phosphatidic acid (PA or 1,2-diacyl-sn-glycerol 3-phosphate) by esterifying an acyl-group to the sn-2 position of the glycerol backbone. PA is then transferred to the inner mitochondrial membrane to continue cardiolipin synthesis. Fourth, magnesium-dependent phosphatidate cytidylyltransferase catalyzes the conversion of PA into CDP-diacylglycerol. Fifth, CDP-diacylglycerol--glycerol-3-phosphate 3-phosphatidyltransferase synthesizes phosphatidylglycerophosphate (PGP). Sixth, phosphatidylglycerophosphatase and protein-tyrosine phosphatase dephosphorylates PGP to form phosphatidylglycerol (PG). Last, cardiolipin synthase catalyzes the synthesis of cardiolipin by transferring a phosphatidyl group from a second CDP-diacylglycerol to PG. It requires a divalent metal cation cofactor. Newly synthesized cardiolipins undergo remodeling, a process carried out by the enzyme tafazzin. A mutated tafazzin gene disrupts this post-synthetic remodeling and causes Barth syndrome (BTHS), an X-linked human disease (PMID: 16973164). BTHS patients seem to lack acyl specificity and consequently, many potential cardiolipin species can exist (PMID: 16226238).

References:
PMID 16678169, PMID 21173190, PMID 22409430, PMID 18238778, PMID 16460752, PMID 24549054, PMID 7772607, PMID 14702039, PMID 17974005